AGORA2 Bacteroides fragilis 638R: Nucleotide salvage pathway
Organism: Bacteroides fragilis 638R
4 reactions and 3 genes.

1. Adenine Phosphoribosyltransferase, EC 2.4.2.7, 2.4.2.8
   Adenine + 5-Phospho-alpha-D-ribose 1-diphosphate => AMP + Diphosphate  (cytosol)
   Genes: 862962.26.peg.98

2. Guanine Phosphoribosyltransferase, EC 2.4.2.22, 2.4.2.7, 2.4.2.8
   Guanine + 5-Phospho-alpha-D-ribose 1-diphosphate => GMP + Diphosphate  (cytosol)
   Genes: 862962.26.peg.1118

3. Hypoxanthine Phosphoribosyltransferase (Hypoxanthine), EC 2.4.2.8
   Hypoxanthine + 5-Phospho-alpha-D-ribose 1-diphosphate => IMP + Diphosphate  (cytosol)
   Genes: 862962.26.peg.1118

4. uracil phosphoribosyltransferase, EC 2.4.2.9
   5-Phospho-alpha-D-ribose 1-diphosphate + uracil => Diphosphate + UMP  (cytosol)
   Genes: 862962.26.peg.4522